# Phenylalanine metabolism - Paenibacillus sp. Y412MC10
KEGG pathway gym00360
Organism: Paenibacillus sp. Y412MC10 (Prokaryotes > Bacteria > Bacilli > Paenibacillus)
The steps and any description are KEGG's general ones. This genome's genes are matched to them by orthology.
Class: Metabolism > Amino acid metabolism

Reactions
  4-Hydroxy-2-oxopentanoate => Acetaldehyde. Acetaldehyde + Pyruvate <=> 4-Hydroxy-2-oxopentanoate (R00750, EC 4.1.3.39). Catalysed by 4-hydroxy 2-oxovalerate aldolase: GYMC10_5131.
  (3S)-3-Hydroxyadipyl-CoA => 3-Oxoadipyl-CoA. (3S)-3-Hydroxyadipyl-CoA + NAD+ <=> 3-Oxoadipyl-CoA + NADH + H+ (R06941, EC 1.1.1.157). Catalysed by 3-hydroxybutyryl-CoA dehydrogenase: GYMC10_2248.
  Phenylpyruvate <=> L-Phenylalanine. L-Phenylalanine + 2-Oxoglutarate <=> Phenylpyruvate + L-Glutamate (R00694, EC 2.6.1.9). Catalysed by histidinol-phosphate aminotransferase: GYMC10_2215, GYMC10_2593.
  2-Phenylacetamide => Phenylacetic acid. 2-Phenylacetamide + H2O <=> Phenylacetic acid + Ammonia (R02540, EC 3.5.1.4). Catalysed by amidase: GYMC10_2984, GYMC10_3900, GYMC10_6044.
  Phenethylamine <=> Phenylacetaldehyde. Phenethylamine + Oxygen + H2O <=> Phenylacetaldehyde + Ammonia + Hydrogen peroxide (R02613, EC 1.4.3.4). Catalysed by monoamine oxidase: GYMC10_0703.
